Methionine and cysteine metabolism in Clostridium difficile NAP08
Subsystem of AGORA 1.03 Clostridium difficile NAP08, a genome-scale metabolic model of Clostridium difficile NAP08. It holds 18 reactions and 15 genes.

- S-Adenosyl-L-homocysteine + H2O ⇌ Adenine + S-Ribosyl-L-homocysteine in the cytosol. S-adenosylhomocysteine nucleosidase reversible (EC 3.2.2.9), encoded by 525259.3.peg.721 or 525259.3.peg.756.
- S-Ribosyl-L-homocysteine → 4,5-dihydroxy-2,3-pentanedione + L-homocysteine in the cytosol. S-ribosylhomocysteine cleavage enzyme (EC 4.4.1.21), encoded by 525259.3.peg.3126.
- O-Acetyl-L-homoserine + Reduced thioredoxin + thiosulfate(2-) ⇌ acetate + H+ + L-homocysteine + Sulfite + Oxidized thioredoxin in the cytosol. O-Acetyl-L-homoserine acetate-lyase, encoded by 525259.3.peg.490.
- O-Acetyl-L-serine + Reduced thioredoxin + thiosulfate(2-) ⇌ acetate + L-cysteine + H+ + Sulfite + Oxidized thioredoxin in the cytosol. cysteine synthase (Thiosulfate), encoded by 525259.3.peg.2443 or 525259.3.peg.2996.
- O-Acetyl-L-homoserine + L-cysteine → acetate + L-cystathionine + H+ in the cytosol. O-Acetyl-L-homoserine succinate-lyase (adding cysteine) (EC 2.5.1.48), encoded by 525259.3.peg.2059.
- L-cystathionine + H2O → L-homocysteine + Ammonium + pyruvate in the cytosol. cystathionine b-lyase (EC 4.4.1.8), no gene assigned.
- 5-Methyltetrahydrofolate + L-homocysteine → H+ + L-methionine + 5,6,7,8-Tetrahydrofolate in the cytosol. Methionine Synthase (EC 2.1.1.13), encoded by 525259.3.peg.2959.
- ATP + H2O + L-methionine → S-Adenosyl-L-methionine + phosphate + Diphosphate in the cytosol. Methionine Adenosyltransferase (EC 2.5.1.6), encoded by 525259.3.peg.3199.
- H2O + L-methionine → 2-Oxobutanoate + Methanethiol + Ammonium in the cytosol. methionine g lyase (EC 4.4.1.11), no gene assigned.
- H2O + O-Succinyl-L-homoserine ⇌ 2-Oxobutanoate + H+ + Ammonium + Succinate in the cytosol. O-succinylhomoserine lyase (elimination), reversible (EC 2.5.1.48, 4.2.99.9, 4.3.1), encoded by 525259.3.peg.2059.
- L-cysteine + O-Succinyl-L-homoserine → L-cystathionine + H+ + Succinate in the cytosol. O-succinylhomoserine lyase (L-cysteine) (EC 2.5.1.48), encoded by 525259.3.peg.2561 and 525259.3.peg.2566.
- Acetyl-CoA + L-homoserine ⇌ O-Acetyl-L-homoserine + CoA in the cytosol. homoserine O-trans-acetylase (EC 2.3.1.31), no gene assigned.
- O-Acetyl-L-homoserine + Hydrogen sulfide → acetate + H+ + L-homocysteine in the cytosol. O-acetylhomoserine (thiol)-lyase (EC 2.5.1.49), encoded by 525259.3.peg.490.
- L-homoserine + Succinyl-CoA → CoA + O-Succinyl-L-homoserine in the cytosol. homoserine O-succinyltransferase (EC 2.3.1.46), encoded by 525259.3.peg.489.
- Hydrogen sulfide + O-Succinyl-L-homoserine → H+ + L-homocysteine + Succinate in the cytosol. O-succinylhomoserine lyase (H2S), irreversible (EC 2.5.1.-, 2.5.1.48), encoded by 525259.3.peg.2059.
- Acetyl-CoA + L-serine → O-Acetyl-L-serine + CoA in the cytosol. Serine acetyltransferase (EC 2.3.1.30), encoded by 525259.3.peg.1560 or 525259.3.peg.2997.
- O-Acetyl-L-serine + Hydrogen sulfide → acetate + L-cysteine + H+ in the cytosol. cysteine synthase (EC 2.5.1.47, 2.5.1.65), encoded by 525259.3.peg.2443 or 525259.3.peg.2996.
- L-serine → Ammonium + pyruvate in the cytosol. L-Serine Ammonia-Lyase Ec:4.3.1.17, encoded by 525259.3.peg.1565.

Genes: 525259.3.peg.721, 525259.3.peg.756, 525259.3.peg.490, 525259.3.peg.2443, 525259.3.peg.2996, 525259.3.peg.489, 525259.3.peg.3199, 525259.3.peg.2059, 525259.3.peg.2959, 525259.3.peg.3126, 525259.3.peg.1560, 525259.3.peg.2997, 525259.3.peg.2561, 525259.3.peg.2566, 525259.3.peg.1565